Cardiolipin Biosynthesis CL(i-13:0/i-24:0/i-20:0/i-24:0) (SMP0060775, PW061725)

Organism: Homo sapiens
Category: Disease

Summary
Cardiolipin (CL) is an important component of the inner mitochondrial membrane where it constitutes about 20% of the total lipid composition. It is essential for the optimal function of numerous enzymes that are involved in mitochondrial energy metabolism. (Wikipedia) Cardiolipin biosynthesis occurs mainly in the mitochondria, but there also exists an alternative synthesis route for CDP-diacylglycerol that takes place in the endoplasmic reticulum. This second route may supplement this pathway. All membrane-localized enzymes are coloured dark green in the image. First, dihydroxyacetone phosphate (or glycerone phosphate) from glycolysis is used by the cytosolic enzyme glycerol-3-phosphate dehydrogenase [NAD(+)] to synthesize sn-glycerol 3-phosphate. Second, the mitochondrial outer membrane enzyme glycerol-3-phosphate acyltransferase esterifies an acyl-group to the sn-1 position of sn-glycerol 3-phosphate to form 1-acyl-sn-glycerol 3-phosphate (lysophosphatidic acid or LPA). Third, the enzyme 1-acyl-sn-glycerol-3-phosphate acyltransferase converts LPA into phosphatidic acid (PA or 1,2-diacyl-sn-glycerol 3-phosphate) by esterifying an acyl-group to the sn-2 position of the glycerol backbone. PA is then transferred to the inner mitochondrial membrane to continue cardiolipin synthesis. Fourth, magnesium-dependent phosphatidate cytidylyltransferase catalyzes the conversion of PA into CDP-diacylglycerol. Fifth, CDP-diacylglycerol--glycerol-3-phosphate 3-phosphatidyltransferase synthesizes phosphatidylglycerophosphate (PGP). Sixth, phosphatidylglycerophosphatase and protein-tyrosine phosphatase dephosphorylates PGP to form phosphatidylglycerol (PG). Last, cardiolipin synthase catalyzes the synthesis of cardiolipin by transferring a phosphatidyl group from a second CDP-diacylglycerol to PG. It requires a divalent metal cation cofactor. Newly synthesized cardiolipins undergo remodeling, a process carried out by the enzyme tafazzin. A mutated tafazzin gene disrupts this post-synthetic remodeling and causes Barth syndrome (BTHS), an X-linked human disease (PMID: 16973164). BTHS patients seem to lack acyl specificity and consequently, many potential cardiolipin species can exist (PMID: 16226238).

Reactions
1. NADH + Dihydroxyacetone phosphate + Hydrogen Ion => NAD + Glycerol 3-phosphate; catalysed by Glycerol-3-phosphate dehydrogenase [NAD(+)], cytoplasmic (GPD1)
2. Isotridecanoyl-CoA + Glycerol 3-phosphate => Coenzyme A + LPA(i-13:0/0:0); catalysed by Glycerol-3-phosphate acyltransferase 1, mitochondrial (GPAM)
3. Isotetracosanoyl-CoA + LPA(i-13:0/0:0) => Coenzyme A + PA(i-13:0/i-24:0); catalysed by 1-acyl-sn-glycerol-3-phosphate acyltransferase epsilon (AGPAT5)
4. Cytidine triphosphate + PA(i-13:0/i-24:0) => CDP-DG(i-13:0/i-24:0) + Pyrophosphate; catalysed by Phosphatidate cytidylyltransferase 2 (CDS2); EC 2.7.7.41
5. CDP-DG(i-13:0/i-24:0) + Glycerol 3-phosphate => Cytidine monophosphate + PGP(i-13:0/i-24:0); catalysed by CDP-diacylglycerol--glycerol-3-phosphate 3-phosphatidyltransferase, mitochondrial (PGS1); EC 2.7.8.5
6. Water + PGP(i-13:0/i-24:0) => PG(i-13:0/i-24:0) + Phosphate; catalysed by Phosphatidylglycerophosphatase and protein-tyrosine phosphatase 1 (PTPMT1)
7. CDP-DG(i-20:0/i-24:0) + PG(i-13:0/i-24:0) => Cytidine monophosphate + CL(i-13:0/i-24:0/i-20:0/i-24:0); catalysed by Cardiolipin synthase (CRLS1)

Linked pathways
Glycolysis via Dihydroxyacetone phosphate

Proteins
Phosphatidate cytidylyltransferase 2 (CDS2, O95674); Cardiolipin synthase (CRLS1, Q9UJA2); CDP-diacylglycerol--glycerol-3-phosphate 3-phosphatidyltransferase, mitochondrial (PGS1, Q32NB8); Glycerol-3-phosphate acyltransferase 1, mitochondrial (GPAM, Q9HCL2); Glycerol-3-phosphate dehydrogenase [NAD(+)], cytoplasmic (GPD1, P21695); Phosphatidylglycerophosphatase and protein-tyrosine phosphatase 1 (PTPMT1, Q8WUK0); 1-acyl-sn-glycerol-3-phosphate acyltransferase epsilon (AGPAT5, Q9NUQ2)

Metabolites
CDP-DG(i-13:0/i-24:0); CDP-DG(i-20:0/i-24:0); CL(i-13:0/i-24:0/i-20:0/i-24:0); Coenzyme A; Cytidine monophosphate; Cytidine triphosphate; Dihydroxyacetone phosphate; Glycerol 3-phosphate; Hydrogen Ion; Isotetracosanoyl-CoA; Isotridecanoyl-CoA; LPA(i-13:0/0:0); NAD; NADH; PA(i-13:0/i-24:0); PG(i-13:0/i-24:0); PGP(i-13:0/i-24:0); Phosphate; Pyrophosphate; Water

References
PMID 16678169, PMID 21173190, PMID 22409430, PMID 18238778, PMID 16460752, PMID 24549054, PMID 7772607, PMID 14702039, PMID 17974005